1736318.0 (lanl/friendlyNets): Histidine metabolism
Organism: Pseudorhodoferax sp. Leaf274
16 reactions and 25 genes.
The model file names no subsystems; reactions are grouped by the subsystem or pathway that their identifiers have in BiGG, VMH, KEGG or MetaCyc, so a group may be only a fragment of its pathway.

- L-histidinol-phosphate + 2-Oxoglutarate <-> imidazole acetol-phosphate + L-Glutamate in the cytosol. 5-Amino-2-oxopentanoate:2-oxoglutarate aminotransferase (EC 2.6.1.9), encoded by WP_056898256.1 or WP_056900042.1.
- H2O + N-Formyl-L-glutamate <-> L-Glutamate + Formate in the cytosol. N-Formyl-L-glutamate amidohydrolase (EC 3.5.1.68), encoded by WP_056897470.1 or WP_056902230.1.
- PRPP + ATP -> Phosphoribosyl-ATP + PPi + H+ in the cytosol. 1-(5-phospho-D-ribosyl)-ATP:diphosphate phospho-alpha-D-ribosyl-transferase (EC 2.4.2.17), encoded by WP_056900257.1 or WP_056898258.1.
- H2O + Phosphoribosyl-ATP -> PPi + 2 H+ + Phosphoribosyl-AMP in the cytosol. Phosphoribosyl-ATP pyrophosphohydrolase (EC 3.6.1.31), encoded by WP_056898250.1.
- Phosphoribosyl-AMP + H2O <-> phosphoribosylformiminoaicar-phosphate in the cytosol. 1-(5-phospho-D-ribosyl)-AMP 1,6-hydrolase (EC 3.5.4.19), encoded by WP_056898440.1.
- H+ + phosphoribosylformiminoaicar-phosphate <-> phosphoribulosylformimino-AICAR-phosphate in the cytosol. N-(5'-Phospho-D-ribosylformimino)-5-amino-1- (5''-phospho-D-ribosyl)-4-imidazolecarboxamide ketol-isomerase (EC 5.3.1.16), encoded by WP_056898253.1.
- L-Glutamine + phosphoribulosylformimino-AICAR-phosphate -> D-erythro-imidazol-glycerol-phosphate + AICAR + L-Glutamate + 2 H+ in the cytosol. Imidazole-glycerol-3-phosphate synthase (EC 2.4.2.-, 4.1.3.-, 4.3.2.10), encoded by WP_056898251.1 or WP_056898254.1.
- D-erythro-imidazol-glycerol-phosphate -> H2O + imidazole acetol-phosphate in the cytosol. D-erythro-1-(Imidazol-4-yl)glycerol 3-phosphate hydro-lyase (EC 4.2.1.19), encoded by WP_056898255.1.
- H2O + L-histidinol-phosphate -> L-Histidinol + Phosphate in the cytosol. L-Histidinol-phosphate phosphohydrolase (EC 3.1.3.15), encoded by WP_056898392.1.
- NAD + L-Histidinol <-> L-Histidinal + NADH + H+ in the cytosol. L-Histidinol:NAD+ oxidoreductase (EC 1.1.1.23), encoded by WP_056898257.1.
- H2O + NAD + L-Histidinal -> NADH + 2 H+ + L-Histidine in the cytosol. L-Histidinal:NAD+ oxidoreductase (EC 1.1.1.23), encoded by WP_056898257.1.
- L-Histidine -> Urocanate + NH3 in the cytosol. L-histidine ammonia-lyase (urocanate-forming) (EC 4.3.1.3), encoded by WP_056902223.1.
- H+ + 4-Imidazolone-5-propanoate <-> H2O + Urocanate in the cytosol. 4,5-Dihydro-4-oxo-5-imidazolepropanoate hydro-lyase (EC 4.2.1.49), encoded by WP_056902937.1 or WP_056902224.1.
- 4-Imidazolone-5-propanoate + H2O + H+ -> N-Formimino-L-glutamate in the cytosol. 4-imidazolone-5-propanoate amidohydrolase (EC 3.5.2.7), encoded by WP_056902228.1.
- N-Formimino-L-glutamate + H2O <-> N-Formyl-L-glutamate + NH3 in the cytosol. N-Formimino-L-glutamate iminohydrolase (EC 3.5.3.13), encoded by WP_056899902.1 or WP_056902229.1.
- Imidazole acetaldehyde + H2O + NAD -> 4-Imidazoleacetate + NADH + 2 H+ in the cytosol. Imidazole acetaldehyde:NAD+ oxidoreductase (EC 1.2.1.3), encoded by WP_056899529.1 or WP_056899718.1 or WP_056898916.1 or WP_056900924.1 or WP_056902483.1.